A KEGG organism pathway
Organism: Prevotella scopos (Prokaryotes > Bacteria > Bacteroidota > Prevotella)
Derived from the reference map by orthology, which does not show that the pathway is active here.
Only part of this genome's gene assignments is listed here. (part 4 of 4)

## Further reactions
L-Serine <=> 5,10-Methylenetetrahydromethanopterin. L-Serine + 5,6,7,8-Tetrahydromethanopterin <=> 5,10-Methylenetetrahydromethanopterin + Glycine + H2O (R09099, EC 2.1.2.1). Catalysed by glycine hydroxymethyltransferase: J4856_08925.
N-Acetyl-D-glucosamine <=> N-Acetyl-D-mannosamine (R01207, EC 5.1.3.8). Catalysed by N-acylglucosamine 2-epimerase: J4856_09460.
Chitobiose <=> N-Acetyl-D-glucosamine. Chitobiose + H2O <=> 2 N-Acetyl-D-glucosamine (R00022, EC 3.2.1.52). Catalysed by hexosaminidase: J4856_00440, J4856_04090, J4856_07585.
alpha-D-Ribose 1-phosphate <=> D-Ribose 5-phosphate (R01057, EC 5.4.2.2). Catalysed by phosphoglucomutase: J4856_01845.
UMP <=> UTP. UTP + H2O <=> UMP + Diphosphate (R00662, EC 3.6.1.-). Catalysed by nucleoside triphosphate pyrophosphatase: maf.
UMP <=> Uridine. UMP + H2O <=> Uridine + Orthophosphate (R00963, EC 3.1.3.5). Catalysed by 5'-nucleotidase: J4856_07250; 5'/3'-nucleotidase: surE.
UMP <=> Uracil. UMP + Diphosphate <=> Uracil + 5-Phospho-alpha-D-ribose 1-diphosphate (R00966, EC 2.4.2.9). Catalysed by uracil phosphoribosyltransferase: upp (J4856_12395).
UMP <=> Uridine. UTP + Uridine <=> UDP + UMP (R00967). Catalysed by uridine kinase: udk, J4856_12310.
UMP <=> Uridine. GTP + Uridine <=> GDP + UMP (R00968, EC 2.7.1.48). Catalysed by uridine kinase: udk, J4856_12310.
UMP <=> Uridine. ITP + Uridine <=> IDP + UMP (R00970). Catalysed by uridine kinase: udk, J4856_12310.
UMP <=> Uridine. dGTP + Uridine <=> dGDP + UMP (R01880). Catalysed by uridine kinase: udk, J4856_12310.
UMP <=> Uridine. dTTP + Uridine <=> dTDP + UMP (R02097). Catalysed by uridine kinase: udk, J4856_12310.
UMP <=> Uridine. dCTP + Uridine <=> dCDP + UMP (R02327). Catalysed by uridine kinase: udk, J4856_12310.
UMP <=> Uridine. dUTP + Uridine <=> dUDP + UMP (R02332). Catalysed by uridine kinase: udk, J4856_12310.
Thiamin diphosphate <=> Thiamin monophosphate. Thiamin diphosphate + H2O <=> Thiamin monophosphate + Orthophosphate (R00615, EC 3.6.1.-). Catalysed by ribosome biogenesis GTPase / thiamine phosphate phosphatase: rsgA.
Thiamin diphosphate <=> Thiamin triphosphate. Thiamin diphosphate + ADP <=> Thiamin triphosphate + AMP (R11319, EC 2.7.4.3). Catalysed by adenylate kinase: J4856_07190.
2-Polyprenyl-6-methoxy-1,4-benzoquinone <=> 2-Polyprenyl-3-methyl-6-methoxy-1,4-benzoquinone. 2-Polyprenyl-6-methoxy-1,4-benzoquinone + S-Adenosyl-L-methionine <=> 2-Polyprenyl-3-methyl-6-methoxy-1,4-benzoquinone + S-Adenosyl-L-homocysteine (R08774). Catalysed by demethylmenaquinone methyltransferase / 2-methoxy-6-polyprenyl-1,4-benzoquinol methylase: ubiE.
Links Ubiquinol and Ubiquinone. 2 Ubiquinol + Oxygen + 4 H+ <=> 2 Ubiquinone + 2 H2O + 4 H+ (R11325, EC 7.1.1.7). Catalysed by cytochrome bd ubiquinol oxidase subunit I: J4856_09165; cytochrome bd ubiquinol oxidase subunit II: J4856_09170.
Carboxynorspermidine <=> Norspermidine. Carboxynorspermidine <=> Norspermidine + CO2 (R09082, EC 4.1.1.96). Catalysed by carboxynorspermidine decarboxylase: nspC (J4856_02755).
meso-2,6-Diaminoheptanedioate <=> UDP-N-acetylmuramoyl-L-alanyl-gamma-D-glutamyl-meso-2,6-diaminopimelate. ATP + UDP-N-acetylmuramoyl-L-alanyl-D-glutamate + meso-2,6-Diaminoheptanedioate <=> ADP + Orthophosphate + UDP-N-acetylmuramoyl-L-alanyl-gamma-D-glutamyl-meso-2,6-diaminopimelate (R02788, EC 6.3.2.13). Catalysed by UDP-N-acetylmuramoyl-L-alanyl-D-glutamate--2,6-diaminopimelate ligase: J4856_06350.
UDP-N-acetylmuramoyl-L-alanyl-gamma-D-glutamyl-meso-2,6-diaminopimelate <=> UDP-N-acetylmuramoyl-L-alanyl-D-glutamyl-6-carboxy-L-lysyl-D-alanyl-D-alanine. ATP + UDP-N-acetylmuramoyl-L-alanyl-gamma-D-glutamyl-meso-2,6-diaminopimelate + D-Alanyl-D-alanine <=> ADP + Orthophosphate + UDP-N-acetylmuramoyl-L-alanyl-D-glutamyl-6-carboxy-L-lysyl-D-alanyl-D-alanine (R04617, EC 6.3.2.10). Catalysed by Alr-MurF fusion protein: J4856_00090; UDP-N-acetylmuramoyl-tripeptide--D-alanyl-D-alanine ligase: J4856_11575.
UDP-N-acetylmuramoyl-L-alanyl-D-glutamyl-6-carboxy-L-lysyl-D-alanyl-D-alanine <=> Undecaprenyl-diphospho-N-acetylmuramoyl-L-alanyl-D-glutamyl-meso-2,6-diaminopimeloyl-D-alanyl-D-alanine. UDP-N-acetylmuramoyl-L-alanyl-D-glutamyl-6-carboxy-L-lysyl-D-alanyl-D-alanine + di-trans,poly-cis-Undecaprenyl phosphate <=> UMP + Undecaprenyl-diphospho-N-acetylmuramoyl-L-alanyl-D-glutamyl-meso-2,6-diaminopimeloyl-D-alanyl-D-alanine (R05630, EC 2.7.8.13). Catalysed by phospho-N-acetylmuramoyl-pentapeptide-transferase: J4856_06345.
Sucrose <=> D-Glucose + D-Fructose. Sucrose + H2O <=> D-Fructose + D-Glucose (R00801, EC 3.2.1.20, 3.2.1.26). Catalysed by alpha-glucosidase: J4856_12665; beta-fructofuranosidase: J4856_05905.
Cellobiose <=> D-Glucose. Cellobiose + H2O <=> 2 D-Glucose (R00306, EC 3.2.1.21). Catalysed by beta-glucosidase: bglX.
Cellodextrin <=> Cellobiose. Cellodextrin + (n-2) H2O <=> (n-2) D-Glucose + Cellobiose (R02887, EC 3.2.1.21). Catalysed by beta-glucosidase: bglX.
beta-D-Glucoside <=> D-Glucose. beta-D-Glucoside + H2O <=> D-Glucose + ROH (R03527, EC 3.2.1.21). Catalysed by beta-glucosidase: bglX.
Nicotinate D-ribonucleotide <=> Nicotinate. Nicotinate D-ribonucleotide + Diphosphate + ADP + Orthophosphate <=> Nicotinate + 5-Phospho-alpha-D-ribose 1-diphosphate + ATP + H2O + H+ (R01724, EC 6.3.4.21). Catalysed by nicotinate phosphoribosyltransferase: pncB (J4856_08895).
Nicotinate <=> Nicotinamide. Nicotinamide + H2O <=> Nicotinate + Ammonia (R01268, EC 3.5.1.19). Catalysed by nicotinamidase/pyrazinamidase: J4856_07910.
Nicotinate D-ribonucleotide <=> Deamino-NAD+. Deamino-NAD+ + H2O <=> AMP + Nicotinate D-ribonucleotide (R03004, EC 3.6.1.22). Catalysed by NAD+ diphosphatase: nudC (J4856_08175).
Nicotinate D-ribonucleotide <=> Nicotinate D-ribonucleoside. Nicotinate D-ribonucleotide + H2O <=> Nicotinate D-ribonucleoside + Orthophosphate (R03346, EC 3.1.3.5). Catalysed by 5'-nucleotidase: J4856_07250; 5'/3'-nucleotidase: surE.
Nicotinate D-ribonucleoside <=> Nicotinate. Nicotinate D-ribonucleoside + Orthophosphate <=> Nicotinate + alpha-D-Ribose 1-phosphate + H+ (R02295, EC 2.4.2.1). Catalysed by purine-nucleoside phosphorylase: J4856_09295.
NAD+ <=> NADP+. ATP + NAD+ <=> ADP + NADP+ (R00104, EC 2.7.1.23). Catalysed by NAD+ kinase: J4856_06010.
NAD+ <=> Nicotinamide. NAD+ + Histone N6-acetyl-L-lysine + H2O <=> Nicotinamide + Histone-L-lysine + O-Acetyl-ADP-ribose + H+ (R10633, EC 2.3.1.286). Catalysed by NAD-dependent protein deacetylase/lipoamidase: J4856_05615.
NAD+ <=> Nicotinamide. NAD+ + Protein N6-acetyl-L-lysine + H2O <=> Nicotinamide + Protein lysine + O-Acetyl-ADP-ribose + H+ (R10634, EC 2.3.1.286). Catalysed by NAD-dependent protein deacetylase/lipoamidase: J4856_05615.
dGDP <=> dGTP. dGTP + Pyruvate <=> dGDP + Phosphoenolpyruvate (R01858, EC 2.7.1.40). Catalysed by pyruvate kinase: pyk.
dGDP <=> dGMP. ATP + dGMP <=> ADP + dGDP (R02090, EC 2.7.4.8). Catalysed by guanylate kinase: gmk.
dCDP <=> dCMP. ATP + dCMP <=> ADP + dCDP (R01665, EC 2.7.4.25). Catalysed by CMP/dCMP kinase: J4856_00515.
1,4-beta-D-Mannan <=> D-Mannose. 1,4-beta-D-Mannan + (n-1) H2O <=> n D-Mannose (R01332, EC 3.2.1.78). Catalysed by mannan endo-1,4-beta-mannosidase: J4856_07405.
L-Alanine <=> D-Alanine (R00401, EC 5.1.1.1). Catalysed by Alr-MurF fusion protein: J4856_00090.
Indole <=> L-Tryptophan. L-Serine + Indole <=> L-Tryptophan + H2O (R00674, EC 4.2.1.20). Catalysed by tryptophan synthase beta chain: J4856_02315.
Pyridoxamine phosphate <=> Pyridoxamine. ATP + Pyridoxamine <=> ADP + Pyridoxamine phosphate (R02493, EC 2.7.1.35). Catalysed by pyridoxine kinase: J4856_12080.
O-Phospho-L-serine <=> L-Cysteine. O-Phospho-L-serine + Hydrogen sulfide <=> L-Cysteine + Orthophosphate (R07274, EC 2.5.1.47). Catalysed by cysteine synthase: cysK.
Thymidine <=> dTMP. ATP + Thymidine <=> ADP + dTMP (R01567, EC 2.7.1.21). Catalysed by thymidine kinase: J4856_07420.
dTTP <=> dTMP. dTTP + H2O <=> dTMP + Diphosphate (R11323, EC 3.6.1.-). Catalysed by nucleoside triphosphate pyrophosphatase: maf.
Thymidine <=> dTMP. dTMP + H2O <=> Thymidine + Orthophosphate (R01569, EC 3.1.3.5). Catalysed by 5'-nucleotidase: J4856_07250; 5'/3'-nucleotidase: surE.
Biotin <=> Biotinyl-5'-AMP. ATP + Biotin <=> Diphosphate + Biotinyl-5'-AMP (R01074, EC 6.3.4.15). Catalysed by BirA family transcriptional regulator, biotin operon repressor / biotin---[acetyl-CoA-carboxylase] ligase: J4856_07460.
Biotinyl-5'-AMP <=> Holo-[carboxylase]. Biotinyl-5'-AMP + Apo-[carboxylase] <=> AMP + Holo-[carboxylase] (R05145, EC 6.3.4.15). Catalysed by BirA family transcriptional regulator, biotin operon repressor / biotin---[acetyl-CoA-carboxylase] ligase: J4856_07460.
HCO3- <=> CO2. HCO3- + H+ <=> CO2 + H2O (R10092, EC 4.2.1.1). Catalysed by carbonic anhydrase: J4856_03075.
Starch <=> alpha-D-Glucose. Starch + H2O <=> D-Glucose + Starch (R01790, EC 3.2.1.3). Catalysed by glucan 1,4-alpha-glucosidase: J4856_05720.
Starch <=> Dextrin. Starch <=> Dextrin + Maltose (R02112, EC 3.2.1.1). Catalysed by alpha-amylase: J4856_06115; alpha-amylase: J4856_09715.
Maltodextrin <=> Maltose. Maltodextrin + H2O <=> Maltose (R11262, EC 3.2.1.1). Catalysed by alpha-amylase: J4856_06115; alpha-amylase: J4856_09715.
Maltose <=> D-Glucose. Maltose + H2O <=> 2 D-Glucose (R00028, EC 3.2.1.20). Catalysed by alpha-glucosidase: J4856_12665.
Maltose <=> D-Glucose. Amylose + n D-Glucose <=> n Maltose (R05196, EC 2.4.1.25). Catalysed by 4-alpha-glucanotransferase: J4856_06060.
Tetrahydrobiopterin <=> 7,8-Dihydrobiopterin. Tetrahydrobiopterin + NADP+ <=> 7,8-Dihydrobiopterin + NADPH + H+ (R11765, EC 1.5.1.3). Catalysed by dihydrofolate reductase: J4856_02385.
Naringenin <=> Naringenin 7-O-beta-D-glucoside. Naringenin 7-O-beta-D-glucoside + H2O <=> Naringenin + beta-D-Glucose (R13081, EC 3.2.1.21). Catalysed by beta-glucosidase: bglX.
N-Acetylneuraminate <=> N-Acetyl-D-mannosamine. N-Acetylneuraminate <=> N-Acetyl-D-mannosamine + Pyruvate (R01811, EC 4.1.3.3). Catalysed by N-acetylneuraminate lyase: J4856_02950.
(S)-4-Hydroxymandelonitrile <=> Dhurrin. Dhurrin + H2O <=> (S)-4-Hydroxymandelonitrile + beta-D-Glucose (R10035, EC 3.2.1.21). Catalysed by beta-glucosidase: bglX.
3-Dehydrosphinganine <=> Oxidized ceramide. 3-Dehydrosphinganine + Acyl-CoA <=> Oxidized ceramide + CoA (R13552, EC 2.3.1.-). Catalysed by bacterial ceramide synthase: J4856_05690.
Galactosylceramide <=> GM4. Galactosylceramide + N-Acetylneuraminate <=> GM4 + H2O (R04018, EC 3.2.1.18). Catalysed by sialidase-1: J4856_01160.
(GalNAc)2 (GlcA)1 (S)2 <=> DWA-2. G12336 + H2O <=> DWA-2 + N-Acetylgalactosamine 4-sulfate (R07825, EC 3.2.1.35). Catalysed by hyaluronoglucosaminidase: J4856_12970.
Propanoate <=> Propanoyl phosphate. ATP + Propanoate <=> ADP + Propanoyl phosphate (R01353, EC 2.7.2.1). Catalysed by acetate kinase: J4856_11435.
D-Tagatose 6-phosphate <=> D-Tagatose 1,6-bisphosphate. D-Tagatose 6-phosphate + ATP <=> D-Tagatose 1,6-bisphosphate + ADP (R03236, EC 2.7.1.11). Catalysed by 6-phosphofructokinase 1: pfkA.
D-Tagatose 6-phosphate <=> D-Tagatose 1,6-bisphosphate. CTP + D-Tagatose 6-phosphate <=> CDP + D-Tagatose 1,6-bisphosphate (R03237, EC 2.7.1.11). Catalysed by 6-phosphofructokinase 1: pfkA.
D-Tagatose 6-phosphate <=> D-Tagatose 1,6-bisphosphate. UTP + D-Tagatose 6-phosphate <=> UDP + D-Tagatose 1,6-bisphosphate (R03238, EC 2.7.1.11). Catalysed by 6-phosphofructokinase 1: pfkA.
D-Tagatose 6-phosphate <=> D-Tagatose 1,6-bisphosphate. ITP + D-Tagatose 6-phosphate <=> IDP + D-Tagatose 1,6-bisphosphate (R03239, EC 2.7.1.11). Catalysed by 6-phosphofructokinase 1: pfkA.
N-Carbamoylputrescine <=> Putrescine. N-Carbamoylputrescine + H2O <=> Putrescine + CO2 + Ammonia (R01152, EC 3.5.1.53). Catalysed by N-carbamoylputrescine amidase: J4856_10005.
Putrescine <=> N-Acetylputrescine. Acetyl-CoA + Putrescine <=> CoA + N-Acetylputrescine (R01154, EC 2.3.1.57). Catalysed by diamine N-acetyltransferase: J4856_04240.
Carboxyspermidine <=> Spermidine. Carboxyspermidine <=> Spermidine + CO2 (R09081, EC 4.1.1.96). Catalysed by carboxynorspermidine decarboxylase: nspC.
Agmatine <=> N1-[(S)-3-amino-3-carboxypropyl]agmatine. N1-[(S)-3-amino-3-carboxypropyl]agmatine + NADP+ + H2O <=> Agmatine + L-Aspartate 4-semialdehyde + NADPH + H+ (R13291, EC 1.5.1.55). Catalysed by carboxyaminopropylagmatine dehydrogenase: J4856_10470.
N1-[(S)-3-amino-3-carboxypropyl]agmatine <=> N1-(3-Aminopropyl)agmatine. N1-[(S)-3-amino-3-carboxypropyl]agmatine <=> N1-(3-Aminopropyl)agmatine + CO2 (R13284, EC 4.1.1.127). Catalysed by carboxyaminopropylagmatine decarboxylase: nspC.
3'-Phosphoadenylyl sulfate <=> Adenylyl sulfate. 3'-Phosphoadenylyl sulfate + H2O <=> Adenylyl sulfate + Orthophosphate (R00508, EC 3.1.3.7). Catalysed by bifunctional oligoribonuclease and PAP phosphatase NrnA: J4856_09400.
Lactose <=> alpha-D-Glucose + D-Galactose. Lactose + H2O <=> alpha-D-Glucose + D-Galactose (R01678, EC 3.2.1.23). Catalysed by beta-galactosidase: J4856_05035, J4856_10405, J4856_11685.
Raffinose <=> Sucrose. Raffinose + H2O <=> D-Galactose + Sucrose (R01103, EC 3.2.1.22). Catalysed by alpha-galactosidase: J4856_12120.
Raffinose <=> Melibiose. Raffinose + H2O <=> Melibiose + D-Fructose (R02410, EC 3.2.1.26). Catalysed by beta-fructofuranosidase: J4856_05905.
Melibiose <=> D-Glucose. Melibiose + H2O <=> D-Galactose + D-Glucose (R01101, EC 3.2.1.22). Catalysed by alpha-galactosidase: J4856_12120.
Stachyose <=> D-Gal alpha 1->6D-Gal alpha 1->6D-Glucose. Stachyose + H2O <=> D-Gal alpha 1->6D-Gal alpha 1->6D-Glucose + D-Fructose (R03635, EC 3.2.1.26). Catalysed by beta-fructofuranosidase: J4856_05905.
D-Gal alpha 1->6D-Gal alpha 1->6D-Glucose <=> D-Galactose. D-Gal alpha 1->6D-Gal alpha 1->6D-Glucose + H2O <=> D-Galactose + Melibiose (R05549, EC 3.2.1.22). Catalysed by alpha-galactosidase: J4856_12120.
Raffinose <=> Stachyose. Stachyose + H2O <=> Raffinose + D-Galactose (R03634, EC 3.2.1.22). Catalysed by alpha-galactosidase: J4856_12120.
sn-Glycerol 3-phosphate <=> Glycerone phosphate. sn-Glycerol 3-phosphate + NAD+ <=> Glycerone phosphate + NADH + H+ (R00842, EC 1.1.1.94). Catalysed by glycerol-3-phosphate dehydrogenase (NAD(P)+): J4856_10315.
sn-Glycerol 3-phosphate <=> Glycerone phosphate. sn-Glycerol 3-phosphate + NADP+ <=> Glycerone phosphate + NADPH + H+ (R00844, EC 1.1.1.94). Catalysed by glycerol-3-phosphate dehydrogenase (NAD(P)+): J4856_10315.
sn-Glycerol 3-phosphate <=> Glycerone phosphate. sn-Glycerol 3-phosphate + FAD <=> Glycerone phosphate + FADH2 (R00848, EC 1.1.5.3). Catalysed by glycerol-3-phosphate dehydrogenase: glpA (J4856_11500); glycerol-3-phosphate dehydrogenase subunit B: glpB (J4856_11505); glycerol-3-phosphate dehydrogenase subunit C: glpC (J4856_11510).
Lactosylceramide <=> Globotriaosylceramide. H2O + Globotriaosylceramide <=> D-Galactose + Lactosylceramide (R05961, EC 3.2.1.22). Catalysed by alpha-galactosidase: J4856_12120.
Globotriaosylceramide <=> Globoside. H2O + Globoside <=> N-Acetyl-D-galactosamine + Globotriaosylceramide (R05963, EC 3.2.1.52). Catalysed by hexosaminidase: J4856_00440, J4856_04090, J4856_07585.
GM3 <=> GM2. GM2 + H2O <=> GM3 + N-Acetyl-D-galactosamine (R06004, EC 3.2.1.52). Catalysed by hexosaminidase: J4856_00440, J4856_04090, J4856_07585.
Cardiolipin <=> Phosphatidylglycerol. 2 Phosphatidylglycerol <=> Cardiolipin + Glycerol (R07390, EC 2.7.8.-). Catalysed by cardiolipin synthase A/B: J4856_08615.
D-Glucose 6-phosphate <=> D-Glucose. ATP + D-Glucose <=> ADP + D-Glucose 6-phosphate (R00299, EC 2.7.1.2). Catalysed by glucokinase: J4856_09655.
D-Glucose 6-phosphate <=> D-Fructose 6-phosphate (R00771, EC 5.3.1.9). Catalysed by glucose-6-phosphate isomerase: J4856_10310.
D-Glucose 6-phosphate <=> 1D-myo-Inositol 3-phosphate (R07324, EC 5.5.1.4). Catalysed by myo-inositol-1-phosphate synthase: J4856_01640.
Lactosylceramide <=> Glucosylceramide. Lactosylceramide + H2O <=> Glucosylceramide + D-Galactose (R03355, EC 3.2.1.23). Catalysed by beta-galactosidase: J4856_05035, J4856_10405, J4856_11685.
Lactosylceramide sulfate <=> Gangliotriaosylceramide-II3 sulfate. Gangliotriaosylceramide-II3 sulfate + H2O <=> Lactosylceramide sulfate + N-Acetyl-D-galactosamine (R12963, EC 3.2.1.52). Catalysed by hexosaminidase: J4856_00440, J4856_04090, J4856_07585.
Cys-Gly <=> Glycine + L-Cysteine. Cys-Gly + H2O <=> L-Cysteine + Glycine (R00899, EC 3.4.13.-). Catalysed by dipeptidase D: J4856_02105.
R-S-Cysteinylglycine <=> S-Substituted L-cysteine. R-S-Cysteinylglycine + H2O <=> S-Substituted L-cysteine + Glycine (R04951, EC 3.4.13.-). Catalysed by dipeptidase D: J4856_02105.
Glutathione disulfide <=> Glutathione. Hydrogen peroxide + 2 Glutathione <=> Glutathione disulfide + 2 H2O (R00274, EC 1.11.1.9). Catalysed by glutathione peroxidase: J4856_02305, J4856_05620, J4856_09765.
L-Asparagine <=> L-Aspartate. L-Asparagine + H2O <=> L-Aspartate + Ammonia (R00485, EC 3.5.1.1). Catalysed by L-asparaginase: J4856_02945.
ITP <=> IMP. ITP + H2O <=> IMP + Diphosphate (R00720, EC 3.6.1.66). Catalysed by XTP/dITP diphosphohydrolase: J4856_12885.
Dolichyl phosphate D-mannose <=> GDP-mannose + Dolichyl phosphate. GDP-mannose + Dolichyl phosphate <=> GDP + Dolichyl phosphate D-mannose (R01009, EC 2.4.1.83). Catalysed by dolichol-phosphate mannosyltransferase: J4856_10120.
Butanoylphosphate <=> Butanoyl-CoA. Butanoyl-CoA + Orthophosphate <=> CoA + Butanoylphosphate (R01174, EC 2.3.1.19). Catalysed by phosphate butyryltransferase: J4856_08750.
O-Acetyl-L-homoserine <=> L-Homocysteine. O-Acetyl-L-homoserine + Hydrogen sulfide <=> L-Homocysteine + Acetate (R01287, EC 2.5.1.49). Catalysed by O-acetylhomoserine (thiol)-lyase: J4856_10060, J4856_12295.
Acyl-[acyl-carrier protein] <=> trans-2,3-Dehydroacyl-[acyl-carrier protein]. Acyl-[acyl-carrier protein] + NADP+ <=> trans-2,3-Dehydroacyl-[acyl-carrier protein] + NADPH + H+ (R01404, EC 1.3.1.10). Catalysed by enoyl-[acyl-carrier protein] reductase I: J4856_11665.
Cob(I)alamin <=> Cobamide coenzyme. ATP + Cob(I)alamin <=> Triphosphate + Cobamide coenzyme (R01492, EC 2.5.1.17). Catalysed by cob(I)alamin adenosyltransferase: J4856_06620.
Deoxycytidine <=> dCMP. dCMP + H2O <=> Deoxycytidine + Orthophosphate (R01664, EC 3.1.3.5). Catalysed by 5'-nucleotidase: J4856_07250; 5'/3'-nucleotidase: surE.
Deoxycytidine <=> dCMP. ATP + Deoxycytidine <=> ADP + dCMP (R01666, EC 2.7.1.74). Catalysed by deoxyadenosine/deoxycytidine kinase: J4856_03025, J4856_03030.
Butanoylphosphate <=> Butanoic acid. ATP + Butanoic acid <=> ADP + Butanoylphosphate (R01688, EC 2.7.2.7). Catalysed by butyrate kinase: buk (J4856_08745).
(R)-S-Lactoylglutathione <=> (R)-Lactate. (R)-S-Lactoylglutathione + H2O <=> Glutathione + (R)-Lactate (R01736, EC 3.1.2.6). Catalysed by hydroxyacylglutathione hydrolase: J4856_02570.
O-Acetyl-L-homoserine <=> L-Homoserine. Acetyl-CoA + L-Homoserine <=> CoA + O-Acetyl-L-homoserine (R01776, EC 2.3.1.31). Catalysed by homoserine O-succinyltransferase/O-acetyltransferase: metA.
O-Acetyl-L-homoserine <=> L-Homocysteine. O-Acetyl-L-homoserine + Thiosulfate + Thioredoxin + H+ <=> L-Homocysteine + Sulfite + Thioredoxin disulfide + Acetate (R02026). Catalysed by O-acetylhomoserine (thiol)-lyase: J4856_10060, J4856_12295.
Nicotinamide-beta-riboside <=> Nicotinamide. Nicotinamide-beta-riboside + Orthophosphate <=> Nicotinamide + alpha-D-Ribose 1-phosphate (R02294, EC 2.4.2.1). Catalysed by purine-nucleoside phosphorylase: J4856_09295.
Nicotinamide-beta-riboside <=> Nicotinamide D-ribonucleotide. Nicotinamide D-ribonucleotide + H2O <=> Nicotinamide-beta-riboside + Orthophosphate (R02323, EC 3.1.3.5). Catalysed by 5'-nucleotidase: J4856_07250; 5'/3'-nucleotidase: surE.
Nicotinamide D-ribonucleotide <=> NAD+. NAD+ + H2O <=> AMP + Nicotinamide D-ribonucleotide (R00103, EC 3.6.1.22). Catalysed by NAD+ diphosphatase: nudC.
Nicotinamide D-ribonucleotide <=> NAD+. ATP + Nicotinamide D-ribonucleotide <=> Diphosphate + NAD+ (R00137, EC 2.7.7.18). Catalysed by nicotinate-nucleotide adenylyltransferase: J4856_06515.
Nicotinamide D-ribonucleotide <=> Nicotinate D-ribonucleotide. Nicotinamide D-ribonucleotide + H2O <=> Nicotinate D-ribonucleotide + Ammonia (R02322, EC 3.5.1.42). Catalysed by nicotinamide-nucleotide amidase: J4856_02705.
Deoxycytidine <=> Deoxyuridine. Deoxycytidine + H2O <=> Deoxyuridine + Ammonia (R02485, EC 3.5.4.5). Catalysed by cytidine deaminase: J4856_12340.
Deoxyuridine <=> dUMP. ATP + Deoxyuridine <=> ADP + dUMP (R02099, EC 2.7.1.21). Catalysed by thymidine kinase: J4856_07420.
Deoxyuridine <=> dUMP. dUMP + H2O <=> Deoxyuridine + Orthophosphate (R02102, EC 3.1.3.5). Catalysed by 5'-nucleotidase: J4856_07250; 5'/3'-nucleotidase: surE.
Deoxyuridine <=> Uracil. Deoxyuridine + Orthophosphate <=> Uracil + 2-Deoxy-D-ribose 1-phosphate (R02484, EC 2.4.2.3, 2.4.2.1). Catalysed by uridine phosphorylase: J4856_02940; purine-nucleoside phosphorylase: J4856_09295.
beta-D-Fructose 6-phosphate <=> alpha-D-Glucose 6-phosphate. alpha-D-Glucose 6-phosphate <=> beta-D-Fructose 6-phosphate (R02740, EC 5.3.1.9). Catalysed by glucose-6-phosphate isomerase: J4856_10310.
2-Deoxy-D-ribose 5-phosphate <=> D-Glyceraldehyde 3-phosphate. 2-Deoxy-D-ribose 5-phosphate <=> D-Glyceraldehyde 3-phosphate + Acetaldehyde (R01066, EC 4.1.2.4). Catalysed by deoxyribose-phosphate aldolase: deoC (J4856_12925).
3-Oxoacyl-[acyl-carrier protein] <=> (3R)-3-Hydroxyacyl-[acyl-carrier protein]. (3R)-3-Hydroxyacyl-[acyl-carrier protein] + NADP+ <=> 3-Oxoacyl-[acyl-carrier protein] + NADPH + H+ (R02767, EC 1.1.1.100). Catalysed by 3-oxoacyl-[acyl-carrier protein] reductase: fabG.
(3R)-3-Hydroxyacyl-[acyl-carrier protein] <=> trans-2,3-Dehydroacyl-[acyl-carrier protein]. (3R)-3-Hydroxyacyl-[acyl-carrier protein] <=> trans-2,3-Dehydroacyl-[acyl-carrier protein] + H2O (R10208, EC 4.2.1.59). Catalysed by UDP-3-O-[3-hydroxymyristoyl] N-acetylglucosamine deacetylase / 3-hydroxyacyl-[acyl-carrier-protein] dehydratase: J4856_09045.
UDP-N-acetylmuramoyl-L-alanine <=> UDP-N-acetylmuramoyl-L-alanyl-D-glutamate. ATP + UDP-N-acetylmuramoyl-L-alanine + D-Glutamate <=> ADP + Orthophosphate + UDP-N-acetylmuramoyl-L-alanyl-D-glutamate (R02783, EC 6.3.2.9). Catalysed by UDP-N-acetylmuramoylalanine--D-glutamate ligase: murD (J4856_06340).
UDP-N-acetylmuramoyl-L-alanyl-gamma-D-glutamyl-L-lysine <=> UDPMurNAc(oyl-L-Ala-D-gamma-Glu-L-Lys-D-Ala-D-Ala). ATP + UDP-N-acetylmuramoyl-L-alanyl-gamma-D-glutamyl-L-lysine + D-Alanyl-D-alanine <=> ADP + Orthophosphate + UDPMurNAc(oyl-L-Ala-D-gamma-Glu-L-Lys-D-Ala-D-Ala) (R04573, EC 6.3.2.10). Catalysed by Alr-MurF fusion protein: J4856_00090; UDP-N-acetylmuramoyl-tripeptide--D-alanyl-D-alanine ligase: J4856_11575.
UDPMurNAc(oyl-L-Ala-D-gamma-Glu-L-Lys-D-Ala-D-Ala) <=> MurAc(oyl-L-Ala-D-gamma-Glu-L-Lys-D-Ala-D-Ala)-diphospho-undecaprenol. UDPMurNAc(oyl-L-Ala-D-gamma-Glu-L-Lys-D-Ala-D-Ala) + di-trans,poly-cis-Undecaprenyl phosphate <=> UMP + MurAc(oyl-L-Ala-D-gamma-Glu-L-Lys-D-Ala-D-Ala)-diphospho-undecaprenol (R05629, EC 2.7.8.13). Catalysed by phospho-N-acetylmuramoyl-pentapeptide-transferase: J4856_06345.
XTP <=> Xanthosine 5'-phosphate. XTP + H2O <=> Xanthosine 5'-phosphate + Diphosphate (R02720, EC 3.6.1.66). Catalysed by XTP/dITP diphosphohydrolase: J4856_12885.
Pantetheine <=> Pantetheine 4'-phosphate. ATP + Pantetheine <=> ADP + Pantetheine 4'-phosphate (R02971, EC 2.7.1.33). Catalysed by type II pantothenate kinase: coaW.
UDP-N-acetylmuramoyl-L-alanine <=> UDP-N-acetylmuramate. ATP + UDP-N-acetylmuramate + L-Alanine <=> ADP + Orthophosphate + UDP-N-acetylmuramoyl-L-alanine (R03193, EC 6.3.2.8). Catalysed by UDP-N-acetylmuramate--alanine ligase: J4856_06325.
2',3'-Cyclic AMP <=> 3'-AMP. 2',3'-Cyclic AMP + H2O <=> 3'-AMP (R03537, EC 3.1.4.16). Catalysed by 2',3'-cyclic-nucleotide 2'-phosphodiesterase / 3'-nucleotidase: J4856_08180.
3'-AMP <=> Adenosine. 3'-AMP + H2O <=> Adenosine + Orthophosphate (R01562, EC 3.1.3.6). Catalysed by 2',3'-cyclic-nucleotide 2'-phosphodiesterase / 3'-nucleotidase: J4856_08180; 5'/3'-nucleotidase: surE.
2',3'-Cyclic UMP <=> 3'-UMP. 2',3'-Cyclic UMP + H2O <=> 3'-UMP (R03538, EC 3.1.4.16). Catalysed by 2',3'-cyclic-nucleotide 2'-phosphodiesterase / 3'-nucleotidase: J4856_08180.
3'-UMP <=> Uridine. 3'-UMP + H2O <=> Uridine + Orthophosphate (R01877, EC 3.1.3.6). Catalysed by 2',3'-cyclic-nucleotide 2'-phosphodiesterase / 3'-nucleotidase: J4856_08180; 5'/3'-nucleotidase: surE.
Carbamate <=> Carbamoyl phosphate. ATP + Carbamate <=> ADP + Carbamoyl phosphate (R01395, EC 6.3.5.5). Catalysed by carbamoyl-phosphate synthase large subunit: carB; carbamoyl-phosphate synthase small subunit: carA.
D-Allose 6-phosphate <=> D-Allulose 6-phosphate (R09030, EC 5.3.1.6). Catalysed by ribose 5-phosphate isomerase B: rpiB.
L-Selenocysteine <=> L-Alanine + Hydrogen selenide. L-Selenocysteine + Reduced acceptor <=> Hydrogen selenide + L-Alanine + Acceptor (R03599, EC 4.4.1.16). Catalysed by cysteine desulfurase / selenocysteine lyase: J4856_06175.
Glutaminyl-tRNA <=> L-Glutamine. ATP + L-Glutamine + tRNA(Gln) <=> AMP + Diphosphate + Glutaminyl-tRNA (R03652, EC 6.1.1.18). Catalysed by glutaminyl-tRNA synthetase: J4856_02845.
2',3'-Cyclic CMP <=> 3'-CMP. 2',3'-Cyclic CMP + H2O <=> 3'-CMP (R03929, EC 3.1.4.16). Catalysed by 2',3'-cyclic-nucleotide 2'-phosphodiesterase / 3'-nucleotidase: J4856_08180.
3'-CMP <=> Cytidine. 3'-CMP + H2O <=> Cytidine + Orthophosphate (R02370, EC 3.1.3.6). Catalysed by 2',3'-cyclic-nucleotide 2'-phosphodiesterase / 3'-nucleotidase: J4856_08180; 5'/3'-nucleotidase: surE.
Globoside <=> alpha-D-Galactosyl-(1->4)-beta-D-galactosyl-(1->4)-beta-D-glucosyl-(1<->1)-ceramide. alpha-D-Galactosyl-(1->4)-beta-D-galactosyl-(1->4)-beta-D-glucosyl-(1<->1)-ceramide + N-Acetyl-D-galactosamine <=> Globoside + H2O (R04184, EC 3.2.1.52). Catalysed by hexosaminidase: J4856_00440, J4856_04090, J4856_07585.
alpha-D-Galactosyl-(1->4)-beta-D-galactosyl-(1->4)-beta-D-glucosyl-(1<->1)-ceramide <=> Lactosylceramide. alpha-D-Galactosyl-(1->4)-beta-D-galactosyl-(1->4)-beta-D-glucosyl-(1<->1)-ceramide + H2O <=> D-Galactose + Lactosylceramide (R03618, EC 3.2.1.22). Catalysed by alpha-galactosidase: J4856_12120.
N-Acetyl-D-galactosaminyl-(N-acetylneuraminyl)-D-galactosyl-D-glucosylceramide <=> GM3. N-Acetyl-D-galactosaminyl-(N-acetylneuraminyl)-D-galactosyl-D-glucosylceramide + H2O <=> GM3 + N-Acetyl-D-galactosamine (R04586, EC 3.2.1.52). Catalysed by hexosaminidase: J4856_00440, J4856_04090, J4856_07585.
GM3 <=> Lactosylceramide. Lactosylceramide + N-Acetylneuraminate <=> GM3 + H2O (R03491, EC 3.2.1.18). Catalysed by sialidase-1: J4856_01160.
L-Selenocystathionine <=> Selenohomocysteine. L-Selenocystathionine + H2O <=> Selenohomocysteine + Ammonia + Pyruvate (R04941, EC 4.4.1.13). Catalysed by cysteine-S-conjugate beta-lyase: J4856_10055.
Selenohomocysteine <=> L-Selenomethionine. Selenohomocysteine + 5-Methyltetrahydropteroyltri-L-glutamate <=> L-Selenomethionine + Tetrahydropteroyltri-L-glutamate (R09365, EC 2.1.1.13). Catalysed by 5-methyltetrahydrofolate--homocysteine methyltransferase: metH.
L-Selenomethionine <=> Selenomethionyl-tRNA(Met). ATP + L-Selenomethionine + tRNA(Met) <=> AMP + Diphosphate + Selenomethionyl-tRNA(Met) (R04773, EC 6.1.1.10). Catalysed by methionyl-tRNA synthetase: metG (J4856_12040).
GA2 <=> Lactosylceramide. GA2 + H2O <=> Lactosylceramide + N-Acetyl-D-galactosamine (R03492, EC 3.2.1.52). Catalysed by hexosaminidase: J4856_00440, J4856_04090, J4856_07585.
2',3'-Cyclic GMP <=> Guanosine 3'-phosphate. 2',3'-Cyclic GMP + H2O <=> Guanosine 3'-phosphate (R05135, EC 3.1.4.16). Catalysed by 2',3'-cyclic-nucleotide 2'-phosphodiesterase / 3'-nucleotidase: J4856_08180.
Guanosine 3'-phosphate <=> Guanosine. Guanosine 3'-phosphate + H2O <=> Guanosine + Orthophosphate (R02148, EC 3.1.3.6). Catalysed by 2',3'-cyclic-nucleotide 2'-phosphodiesterase / 3'-nucleotidase: J4856_08180; 5'/3'-nucleotidase: surE.
Linamarin <=> Acetone cyanohydrin. Linamarin + H2O <=> Acetone cyanohydrin + beta-D-Glucose (R10040, EC 3.2.1.21). Catalysed by beta-glucosidase: bglX.
L-Allothreonine <=> L-2-Amino-3-oxobutanoic acid. L-Allothreonine + NADP+ <=> L-2-Amino-3-oxobutanoic acid + NADPH + H+ (R10851, EC 1.1.1.381). Catalysed by 3-hydroxy acid dehydrogenase / malonic semialdehyde reductase: J4856_09135.
(S)-2-Aminobutanoate <=> 2-Oxobutanoate. (S)-2-Aminobutanoate + 2-Oxoglutarate <=> 2-Oxobutanoate + L-Glutamate (R10991, EC 2.6.1.42). Catalysed by branched-chain amino acid aminotransferase: J4856_08920.
H. pylori KDO2-lipid IVA <=> Stearoyl-KDO2-lipid IVA. Octadecanoyl-[acyl-carrier protein] + H. pylori KDO2-lipid IVA <=> Stearoyl-KDO2-lipid IVA + Acyl-carrier protein (R12193, EC 2.3.1.-). Catalysed by Kdo2-lipid IVA lauroyltransferase/acyltransferase: J4856_12580.
Daidzin <=> Daidzein. Daidzin + H2O <=> Daidzein + beta-D-Glucose (R13051, EC 3.2.1.21). Catalysed by beta-glucosidase: bglX.
Acyl-[acyl-carrier protein] + Malonyl-[acyl-carrier protein] <=> 3-Oxoacyl-[acyl-carrier protein] + CO2 + Acyl-carrier protein (R02768, EC 2.3.1.179). Catalysed by 3-oxoacyl-[acyl-carrier-protein] synthase II: fabF.

## Other genes on the map
atpB (J4856_04825): F-type H+-transporting ATPase subunit a [K02108]
atpF (J4856_04835): F-type H+-transporting ATPase subunit b [K02109]
atpE (J4856_04830): F-type H+-transporting ATPase subunit c [K02110]
J4856_04845: F0F1 ATP synthase subunit alpha [K02111; EC 7.1.2.2, 7.2.2.1]
J4856_04810: F0F1 ATP synthase subunit beta [K02112; EC 7.1.2.2, 7.2.2.1]
atpC (J4856_04815): F-type H+-transporting ATPase subunit epsilon [K02114]
J4856_01165: glucosamine-6-phosphate deaminase [K02564; EC 3.5.99.6]
J4856_01170: glucosamine-6-phosphate deaminase [K02564; EC 3.5.99.6]
J4856_06355: transpeptidase family protein [K03587; EC 3.4.16.4]
J4856_10720: penicillin-binding protein [K03587; EC 3.4.16.4]
mtgA (J4856_02020): monofunctional biosynthetic peptidoglycan transglycosylase [K03814; EC 2.4.99.28]
J4856_05820: NAD(P)/FAD-dependent oxidoreductase [K03885; EC 1.6.5.9]
J4856_02590: transglycosylase domain-containing protein [K05366; EC 2.4.99.28, 3.4.16.4]
J4856_09030: penicillin-binding protein [K05366; EC 2.4.99.28, 3.4.16.4]
J4856_02225: penicillin-binding protein [K05515; EC 3.4.16.4]
mrdA (J4856_07375): penicillin-binding protein 2 [K05515; EC 3.4.16.4]
dacB (J4856_10925): D-alanyl-D-alanine carboxypeptidase/D-alanyl-D-alanine-endopeptidase [K07259; EC 3.4.16.4, 3.4.21.-]

This pathway is Metabolic pathways - Prevotella scopos.
KEGG pathway pscj01100

## Modules complete in this genome
Lysine biosynthesis, DAP dehydrogenase pathway, aspartate => lysine (M00526)
Lysine biosynthesis, DAP aminotransferase pathway, aspartate => lysine (M00527)
Cysteine biosynthesis, serine => cysteine (M00021)
beta-Oxidation, acyl-CoA synthesis (M00086)
CMP-KDO biosynthesis, ribulose-5P => CMP-KDO (M00063)
C1-unit interconversion, prokaryotes (M00140)
Histidine degradation, histidine => N-formiminoglutamate => glutamate (M00045)
Citrate cycle, second carbon oxidation, 2-oxoglutarate => oxaloacetate (M00011)
PRPP biosynthesis, ribose-5P => PRPP (M00005)
NAD biosynthesis, aspartate => quinolinate => NAD (M00115)
Coenzyme A biosynthesis, pantothenate => CoA (M00120)
Glycine cleavage system (M00621)
F-type ATPase, prokaryotes and chloroplasts (M00157)
Phosphate acetyltransferase-acetate kinase pathway, acetyl-CoA => acetate (M00579)
Fatty acid biosynthesis, elongation (M00083)
Pyruvate oxidation, pyruvate => acetyl-CoA (M00307)
Phosphatidylethanolamine (PE) biosynthesis, PA => PS => PE (M00093)
CAM (Crassulacean acid metabolism), light (M00169)
Glycogen degradation, glycogen => glucose-6P (M00855)
dTDP-L-Rha biosynthesis, Glc-1P => dTDP-L-Rha (M00793)
Pyridoxal phosphate biosynthesis, R5P + glyceraldehyde-3P + glutamine => pyridoxal-P (M00916)
Thiamine biosynthesis, archaea, AIR (+ NAD+) => TMP/TPP (M00896)
GDP-L-Fuc biosynthesis, GDP-Man => GDP-L-Fuc (M01016)
GDP-Man biosynthesis, Fru-6P => GDP-Man (M01000)

## Related pathways
Glycolysis / Gluconeogenesis; Citrate cycle (TCA cycle); Pentose phosphate pathway; Pentose and glucuronate interconversions; Fructose and mannose metabolism; Galactose metabolism; Fatty acid biosynthesis; Ubiquinone and other terpenoid-quinone biosynthesis; Oxidative phosphorylation; Arginine biosynthesis; Purine metabolism; Pyrimidine metabolism; Alanine, aspartate and glutamate metabolism; Glycine, serine and threonine metabolism; Monobactam biosynthesis; Cysteine and methionine metabolism; Valine, leucine and isoleucine degradation; Valine, leucine and isoleucine biosynthesis; Lysine biosynthesis; Arginine and proline metabolism; Histidine metabolism; Tyrosine metabolism; Phenylalanine metabolism; Phenylalanine, tyrosine and tryptophan biosynthesis; Novobiocin biosynthesis; beta-Alanine metabolism; Taurine and hypotaurine metabolism; Selenocompound metabolism; Cyanoamino acid metabolism; D-Amino acid metabolism; Glutathione metabolism; Starch and sucrose metabolism; Other glycan degradation; Amino sugar and nucleotide sugar metabolism; Streptomycin biosynthesis; Polyketide sugar unit biosynthesis; Acarbose and validamycin biosynthesis; Lipopolysaccharide biosynthesis; O-Antigen nucleotide sugar biosynthesis; Exopolysaccharide biosynthesis; Peptidoglycan biosynthesis; Teichoic acid biosynthesis; Glycerolipid metabolism; Glycerophospholipid metabolism; Sphingolipid metabolism; Pyruvate metabolism; Glyoxylate and dicarboxylate metabolism; Propanoate metabolism; Butanoate metabolism; One carbon pool by folate; Methane metabolism; Carbon fixation by Calvin cycle; Other carbon fixation pathways; Thiamine metabolism; Riboflavin metabolism; Vitamin B6 metabolism; Nicotinate and nicotinamide metabolism; Pantothenate and CoA biosynthesis; Biotin metabolism; Lipoic acid metabolism; Folate biosynthesis; Porphyrin metabolism; Terpenoid backbone biosynthesis; Nitrogen metabolism; Sulfur metabolism; Degradation of flavonoids; Biosynthesis of various plant secondary metabolites; Biosynthesis of vancomycin group antibiotics
